2025039.0 (lanl/friendlyNets), a genome-scale metabolic model of Pseudolactococcus reticulitermitis: subsystems with one or two reactions
The model file names no subsystems; reactions are grouped by the subsystem or pathway that their identifiers have in BiGG, VMH, KEGG or MetaCyc, so a group may be only a fragment of its pathway.

- H2O + Isochorismate -> Pyruvate + 2,3-Dihydroxy-2,3-dihydrobenzoate in the cytosol. Isochorismate pyruvate-hydrolase (EC 3.3.2.1), encoded by WP_094785189.1.
Subsystem: Biosynthesis of siderophore group nonribosomal peptides

- S-Ribosylhomocysteine -> Homocysteine + 4-5-dihydroxy-2-3-pentanedione in the cytosol. S-ribosylhomocysteine lyase (EC 4.4.1.21), encoded by WP_094785087.1.
Subsystem: S-adenosyl-L-methionine cycle I

- H2O + PPi -> 2 Phosphate + H+ in the cytosol. diphosphate phosphohydrolase (EC 3.6.1.1), encoded by WP_094785180.1 or WP_094784951.1.
Subsystem: (aminomethyl)phosphonate degradation

- ATP + Acetate <-> ADP + Acetylphosphate in the cytosol. ATP:acetate phosphotransferase (EC 2.7.2.1, 2.7.2.15), encoded by WP_094784108.1.
- Phosphate + Acetyl-CoA <-> CoA + Acetylphosphate in the cytosol. acetyl-CoA:phosphate acetyltransferase (EC 2.3.1.8), encoded by WP_094784389.1.
Subsystem: Taurine and hypotaurine metabolism

- 2-Deoxy-D-gluconate + NAD <-> 3-Dehydro-2-deoxy-D-gluconate + NADH + H+ in the cytosol. 2-deoxy-D-gluconate 3-dehydrogenase (EC 1.1.1.125), encoded by WP_094784176.1.
Subsystem: 2-deoxy-D-glucose 6-phosphate degradation

- Spermidine + Acetyl-CoA -> N1-Acetylspermidine + CoA + H+ in the cytosol. Spermidine acetyltransferase (EC 2.3.1.57), encoded by WP_094784594.1.
Subsystem: spermine and spermidine degradation I

- Inositol 1-phosphate + H2O -> L-Inositol + Phosphate in the cytosol. 1D-myo-Inositol 1-phosphate phosphohydrolase (EC 3.1.3.25), encoded by WP_238594977.1.
- Inositol 4-phosphate + H2O -> Phosphate + L-Inositol in the cytosol. 1D-myo-Inositol 4-phosphate phosphohydrolase (EC 3.1.3.25), encoded by WP_238594977.1.
Subsystem: Inositol phosphate metabolism

- Acetaldehyde + NAD + CoA <-> NADH + Acetyl-CoA + H+ in the cytosol. acetaldehyde:NAD+ oxidoreductase (CoA-acetylating) (EC 1.2.1.10), encoded by WP_094785178.1 or WP_094785178.1.
- 2-Oxoglutarate + L-Phenylalanine <-> L-Glutamate + Phenylpyruvate in the cytosol. L-Phenylalanine:2-oxoglutarate aminotransferase (EC 2.6.1.1, 2.6.1.5, 2.6.1.57), encoded by WP_094784744.1 or WP_094783693.1 or WP_094784737.1 or WP_174655200.1 or WP_094785008.1.
Subsystem: Phenylalanine metabolism

- L-Aspartate4-semialdehyde + Pyruvate -> Dihydrodipicolinate + 2 H2O + H+ in the cytosol. L-Aspartate-4-semialdehyde hydro-lyase (adding pyruvate and cyclizing) (EC 4.2.1.52), encoded by WP_094784402.1.
Subsystem: L-lysine biosynthesis I

- Glycerol [cytosol] <-> Glycerol [extracellular space]. glycerol transport in/out via diffusion reversible, encoded by WP_094784536.1.
Subsystem: glycerol degradation I

- Riboflavin + ATP -> FMN + ADP + H+ in the cytosol. ATP:riboflavin 5'-phosphotransferase (EC 2.7.1.26), encoded by WP_094783553.1.
- ATP + FMN -> FAD + PPi in the cytosol. ATP:FMN adenylyltransferase (EC 2.7.7.2), encoded by WP_094783553.1.
Subsystem: Riboflavin metabolism

- Sedoheptulose 1,7-bisphosphate <-> D-Erythrose4-phosphate + Glycerone-phosphate in the cytosol. Sedoheptulose 1,7-bisphosphate D-glyceraldehyde-3-phosphate-lyase (EC 4.1.2.-, 4.1.2.13), encoded by WP_094784039.1.
- D-fructose-6-phosphate + Glyceraldehyde3-phosphate <-> D-Xylulose5-phosphate + D-Erythrose4-phosphate in the cytosol. D-Fructose 6-phosphate:D-glyceraldehyde-3-phosphate glycolaldehyde transferase (EC 2.2.1.1), encoded by WP_094784672.1 or WP_094783946.1 or WP_094784683.1 or WP_094784654.1 or WP_094783945.1.
Subsystem: Carbon fixation in photosynthetic organisms

- Lipoate + ATP -> Lipoyl-AMP + PPi in the cytosol. ATP:lipoate adenylyltransferase (EC 2.7.7.63), encoded by WP_094783805.1.
- (R)-Lipoic acid + ATP -> PPi + Lipoyl-AMP in the cytosol. ATP:lipoate adenylyltransferase (EC 2.7.7.63), encoded by WP_094783805.1.
Subsystem: Lipoic acid metabolism

- O2 + H2O2 -> 2 O2- + 2 H+ in the cytosol. Superoxide:superoxide oxidoreductase (EC 1.15.1.1), encoded by WP_094784027.1.
Subsystem: superoxide radicals degradation

- H+ + H2CO3 <-> H2O + CO2 in the cytosol. carbonate hydro-lyase (carbon-dioxide-forming) (EC 4.2.1.1), encoded by WP_094784907.1.
- Carbamate + 2 H+ -> CO2 + NH3 in the cytosol. carbamate hydro-lyase (EC 3.5.1.110, 4.2.1.104), no gene assigned.
Subsystem: Nitrogen metabolism

- tRNA(Pro) + ATP + L-Proline -> L-Prolyl-tRNA(Pro) + PPi + AMP + 2 H+ in the cytosol. L-Proline:tRNA(Pro) ligase (AMP-forming) (EC 6.1.1.15), encoded by WP_094784997.1.
Subsystem: Aminoacyl-tRNA biosynthesis

- Farnesyldiphosphate + Isopentenyldiphosphate -> trans,trans,cis-Geranylgeranyl diphosphate + PPi + H+ in the cytosol. Farnesyl diphosphate:Isopentenyl diphosphate farnesyl cistransferase (EC 2.5.1.-), encoded by WP_094784993.1.
Subsystem: rubber biosynthesis

- Glycerone + Phosphoenolpyruvate <-> Pyruvate + Glycerone-phosphate in the cytosol. Phosphoenolpyruvate:glycerone phosphotransferase (EC 2.7.1.121), encoded by WP_094784530.1 or WP_094784531.1 or WP_003139450.1 or WP_094784531.1 or WP_094784529.1.
Subsystem: glycerol degradation V

- 6-Phospho-D-gluconate + NAD -> NADH + CO2 + D-Ribulose5-phosphate in the cytosol. rxn11040 (EC 1.1.1.343, 1.1.1.44), encoded by WP_094784947.1.
Subsystem: heterolactic fermentation

- ADP [cytosol] + Phosphate [cytosol] + 4 H+ [extracellular space] <-> H2O [cytosol] + ATP [cytosol] + 3 H+ [cytosol]. F(1)-ATPase (EC 3.6.3.14, 7.1.2.2), encoded by (WP_094783759.1 and WP_094783756.1 and WP_094783757.1 and WP_094783755.1 and WP_094783758.1) or WP_003140734.1 or WP_094783761.1.
- ADP [cytosol] + Phosphate [cytosol] + 4 H+ [extracellular space] -> H2O [cytosol] + ATP [cytosol] + 3 H+ [cytosol]. coupling factors (F0, F1 and CF1) (EC 3.6.3.14, 7.1.2.2), no gene assigned.
Subsystem: ATP biosynthesis

- UroporphyrinogenIII + S-Adenosyl-L-methionine <-> Precorrin 1 + S-Adenosyl-homocysteine + H+ in the cytosol. S-adenosyl-L-methionine:uroporphyrinogen-III C-methyltransferase (EC 2.1.1.107), encoded by WP_094784584.1.
- S-Adenosyl-L-methionine + Precorrin 1 <-> Precorrin 2 + S-Adenosyl-homocysteine in the cytosol. S-adenosyl-L-methionine:precorrin-1 C-methyltransferase (EC 2.1.1.107), encoded by WP_094784584.1.
Subsystem: adenosylcobalamin biosynthesis II (aerobic)

- NADH + H+ + Ubiquinone-8 -> NAD + Ubiquinol-8 in the cytosol. dihydronicotinamide adenine dinucleotide-coenzyme Q reductase (EC 1.6.5.2, 1.6.5.3, 1.6.5.9), encoded by WP_094784282.1 or WP_094784538.1.
Subsystem: aerobic respiration I (cytochrome c)

- ACTN + NAD + CoA <-> NADH + Acetyl-CoA + H+ + Acetaldehyde in the cytosol. acetyl-CoA:acetoin O-acetyltransferase (EC 2.3.1.190), encoded by WP_094784442.1.
Subsystem: acetoin degradation

- Geranylgeranyl diphosphate + Isopentenyldiphosphate -> pendp + PPi + H+ in the cytosol. geranylgeranyl-diphosphate:isopentenyl-diphosphate transtransferase (EC 2.5.1.81), encoded by WP_094784640.1 or WP_094784641.1.
Subsystem: ophiobolin F biosynthesis

- 3-phosphoadenylylsulfate + trdrd -> Adenosine 3-5-bisphosphate + H+ + Sulfite + trdox in the cytosol. adenosine 3',5'-bisphosphate,sulfite:oxidized-thioredoxin oxidoreductase (3'-phosphoadenosine-5'-phosphosulfate -forming) (EC 1.8.4.8), encoded by WP_094783619.1.
- 5 H2O + 8 Cytochrome c3+ + H2S2O3 -> 2 Sulfate + 11 H+ + 8 Cytochrome c2+ in the cytosol. rxn40040_c0, no gene assigned.
Subsystem: Sulfur metabolism

- UDP-N-acetylglucosamine + Undecaprenylphosphate <-> Undecaprenyl diphospho N-acetyl-glucosamine + UMP in the cytosol. UDP-N-acetyl-D-glucosamine:undecaprenyl-phosphate N-acetyl-D-glucosamine phosphotransferase (EC 2.7.8.33), encoded by WP_094783988.1.
Subsystem: enterobacterial common antigen biosynthesis

- ATP + Glycerol -> ADP + H+ + Glycerol-3-phosphate in the cytosol. ATP:glycerol 3-phosphotransferase (EC 2.7.1.30), encoded by WP_094784534.1.
- NAD + Glycerol <-> NADH + H+ + D-Glyceraldehyde in the cytosol. Glycerol:NAD+ oxidoreductase (EC 1.1.1.-, 1.1.1.1, 1.1.1.21), encoded by WP_094785178.1.
Subsystem: Glycerolipid metabolism

- UDP-N-acetylglucosamine + H+ + HMA -> UDP-3-O-(beta-hydroxymyristoyl)-N-acetylglucosamine + ACP in the cytosol. (R)-3-Hydroxytetradecanoly-[acyl-carrier-protein]:UDP-N-acetyl-glucosamine 3-O-(3-hydroxytetradecanoyl)transferase (EC 2.3.1.129), encoded by WP_094785162.1 or WP_094783794.1.
Subsystem: Lipopolysaccharide biosynthesis

- ATP + Decanoate + ACP -> PPi + AMP + H+ + Decanoyl-ACP in the cytosol. acyl-[acyl-carrier-protein] synthetase  (n-C10:0) (EC 6.2.1.20), encoded by WP_094785162.1 or WP_094783794.1.
Subsystem: 9-decynoate biosynthesis

- ATP + Sedoheptulose7-phosphate -> ADP + H+ + Sedoheptulose 1,7-bisphosphate in the cytosol. ATP:Sedoheptulose 7-phosphate 1-phosphotransferase (EC 2.7.1.11), encoded by WP_094784633.1.
Subsystem: sedoheptulose bisphosphate bypass

- NADP + D-glucose-6-phosphate <-> NADPH + H+ + 6-phospho-D-glucono-1-5-lactone in the cytosol. D-glucose-6-phosphate:NADP+ 1-oxidoreductase (EC 1.1.1.363, 1.1.1.49), encoded by WP_094784770.1.
Subsystem: pentose phosphate pathway (oxidative branch) I

- (2R,5Z)-4-methyl-5-[2-(phosphonatooxy)ethylidene]-2,5-dihydro-1,3-thiazole-2-carboxylate + 2 H+ + 4-Amino-2-methyl-5-diphosphomethylpyrimidine -> CO2 + PPi + Thiamine phosphate in the cytosol. thiamin phosphate synthase (EC 2.5.1.3), encoded by WP_094784449.1.
Subsystem: thiamine diphosphate biosynthesis I (E. coli)

- (4-amino-2-methylpyrimidin-5-yl)methanaminium + H2O + H+ <-> NH3 + Toxopyrimidine in the cytosol. 4-amino-5-aminomethyl-2-methylpyrimidine aminohydrolase (EC 3.5.99.2), encoded by WP_094784450.1.
Subsystem: base-degraded thiamine salvage

- (2S)-2-hydroxy-2-methyl-3-oxobutanoate + H+ -> (-)-acetoin + CO2 in the cytosol. (S)-2-Hydroxy-2-methyl-3-oxobutanoate carboxy-lyase (EC 4.1.1.5), encoded by WP_094784518.1.
Subsystem: Butanoate metabolism

- NAD + CoA + Pyruvate -> NADH + CO2 + Acetyl-CoA in the cytosol. pyruvate:NAD+ 2-oxidoreductase (CoA-acetylating) (EC 1.2.1.-, 1.2.1.M10, 1.2.4.1), encoded by WP_094783804.1 or WP_157905779.1 or WP_094783801.1 or WP_094783803.1 or WP_094783802.1.
Subsystem: pyruvate fermentation to acetate and lactate I

- Oxidized-flavodoxins + H2O + 1-Hydroxy-2-methyl-2-butenyl 4-diphosphate <-> Reduced-flavodoxins + 2 H+ + 2-C-methyl-D-erythritol2-4-cyclodiphosphate in the cytosol. rxn43581_c0 (EC 1.17.7.3), encoded by WP_094783651.1.
Subsystem: methylerythritol phosphate pathway I

- Phosphate + Maltotetraose -> Glucose-1-phosphate + Amylotriose in the cytosol. maltodextrin phosphorylase (EC 2.4.1.1), encoded by WP_094784959.1.
Subsystem: glycogen degradation I

- 2-Oxo-6-aminocaproate -> delta1-Piperideine-2-carboxylate + H2O + H+ in the cytosol. 6-Amino-2-oxohexanoate cyclation, no gene assigned.
Subsystem: Lysine degradation

- 2-Amino-3-carboxymuconate semialdehyde -> H2O + Quinolinate in the cytosol. rxn02989, no gene assigned.
Subsystem: Tryptophan metabolism

- H2O2 + 2-Oxo-6-aminocaproate -> 5-Aminopentanoate + H2O + CO2 in the cytosol. RXN-8243, no gene assigned.
Subsystem: L-lysine degradation VII

- UDP-N-acetyl-D-mannosamine + Undecaprenyl diphospho N-acetyl-glucosamine -> N-Acetyl-beta-D-mannosaminyl-1,4-N-acetyl-D- glucosaminyldiphosphoundecaprenol + UDP in the cytosol. UDP-N-acetyl-D-mannosamine:N-acetyl-beta-D-glucosaminyldiphosphoundecaprenol beta-1,4-N-acetylmannosaminyltransferase (EC 2.4.1.187), no gene assigned.
Subsystem: poly(ribitol phosphate) wall teichoic acid biosynthesis I (B. subtilis)

- L-Glutamine + ribose-5-phosphate + Glyceraldehyde3-phosphate -> 3 H2O + Phosphate + Pyridoxal phosphate + L-Glutamate + H+ in the cytosol. pyridoxal 5'-phosphate synthase (glutamine hydrolyzing) (EC 4.3.3.6), no gene assigned.
Subsystem: pyridoxal 5'-phosphate biosynthesis II

- L-Cysteine -> H+ + H2S + Dehydroalanine in the cytosol. rxn47875_c0, no gene assigned.
Subsystem: L-cysteine degradation II

- [L-4-(L-arginin-2-N-yl)aspartic acid]n + ATP + L-Aspartate -> Cyanophycin-aspartate + ADP + Phosphate in the cytosol. CphA (ambiguous) (EC 6.3.2.29), no gene assigned.
- ATP + L-Arginine + Cyanophycin-aspartate -> ADP + Phosphate + [L-4-(L-arginin-2-N-yl)aspartic acid]n in the cytosol. cyanophycin synthase (L-arginine-adding) (EC 6.3.2.30), no gene assigned.
Subsystem: cyanophycin metabolism